Lactobacillus aviarius strain UMNLAv12 (Tjmoutinho/Lactobacillus): Drug metabolism - cytochrome P450
Organism: Ligilactobacillus aviarius
3 reactions and 2 genes.
The model file names no subsystems; reactions are grouped by the subsystem or pathway that their identifiers have in BiGG, VMH, KEGG or MetaCyc, so a group may be only a fragment of its pathway.

1. 4-hydroxy-5-phenyltetrahydro-1,3-oxazin-2-one:NAD+ oxidoreductase (rxn11838_c), EC 1.1.1.1
   NAD + 4-Hydroxy-5-phenyltetrahydro-1,3-oxazin-2-one ⇌ NADH + H+ + 5-Phenyl-1,3-oxazinane-2,4-dione  (cytosol)
   Genes: 1606__SBML_DOT<SBML_DOT__peg_._747 or 1606__SBML_DOT<SBML_DOT__peg_._748

2. alcophosphamide:NAD+ oxidoreductase (rxn11809_c), EC 1.1.1.1
   NADH + H+ + Aldophosphamide ⇌ NAD + Alcophosphamide  (cytosol)
   Genes: 1606__SBML_DOT<SBML_DOT__peg_._747 or 1606__SBML_DOT<SBML_DOT__peg_._748

3. 2-phenyl-1,3-propanediol monocarbamate:NAD+ oxidoreductase (rxn11834_c), EC 1.1.1.1
   NAD + 2-Phenyl-1,3-propanediol monocarbamate ⇌ NADH + H+ + 3-Carbamoyl-2-phenylpropionaldehyde  (cytosol)
   Genes: 1606__SBML_DOT<SBML_DOT__peg_._747 or 1606__SBML_DOT<SBML_DOT__peg_._748

Genes: 1606__SBML_DOT<SBML_DOT__peg_._747, 1606__SBML_DOT<SBML_DOT__peg_._748